Pathway: Starch and sucrose metabolism - Citrobacter freundii complex sp. CFNIH3
KEGG pathway cfq00500
Organism: Citrobacter freundii complex sp. CFNIH3 (Prokaryotes > Bacteria > Enterobacteria > Citrobacter)
Derived from the reference map by orthology, which does not show that the pathway is active here.
Class: Metabolism > Carbohydrate metabolism

Glycogen biosynthesis, glucose-1P => glycogen/starch (module M00854, complete in this genome):
(1) D-Glucose 1-phosphate => UDP-glucose. UTP + D-Glucose 1-phosphate <=> Diphosphate + UDP-glucose (R00289, EC 2.7.7.9). Catalysed by UTP--glucose-1-phosphate uridylyltransferase: galU (C2U38_10980), C2U38_15685.
(2) UDP-glucose => Amylose. Reaction R00292. No gene is listed for this step.
(3) From the substrate of step 1: D-Glucose 1-phosphate => ADP-glucose. ATP + D-Glucose 1-phosphate <=> Diphosphate + ADP-glucose (R00948, EC 2.7.7.27). Catalysed by glucose-1-phosphate adenylyltransferase: glgC (C2U38_00830), glgC (C2U38_06335), glgC (C2U38_27875).
(4) ADP-glucose => Amylose. ADP-glucose + Amylose <=> ADP + Amylose (R02421, EC 2.4.1.21). Catalysed by starch synthase: C2U38_00835, C2U38_27880.
(5) Amylose <=> Starch (R02110, EC 2.4.1.18). Catalysed by 1,4-alpha-glucan branching enzyme: C2U38_00820, C2U38_06340, C2U38_27870.

Glycogen degradation, glycogen => glucose-6P (module M00855, complete in this genome):
(1) Starch => D-Glucose 1-phosphate. Starch + Orthophosphate <=> Amylose + D-Glucose 1-phosphate (R02111, EC 2.4.1.1). Catalysed by glycogen phosphorylase: C2U38_00840, C2U38_00870, C2U38_27885; 4-alpha-glucanotransferase: C2U38_00875; glycogen debranching enzyme: C2U38_00825.
(2) D-Glucose 1-phosphate <=> D-Glucose 6-phosphate (R08639, EC 5.4.2.2). Catalysed by phosphoglucomutase: C2U38_07435, C2U38_27890.

Further reactions:
  D-Glucose => D-Glucose 6-phosphate. ATP + D-Glucose <=> ADP + D-Glucose 6-phosphate (R00299, EC 2.7.1.2). Catalysed by glucokinase: C2U38_17690.
  alpha,alpha-Trehalose => D-Glucose. alpha,alpha-Trehalose + H2O <=> 2 D-Glucose (R00010, EC 3.2.1.28). Catalysed by alpha,alpha-trehalase: treF (C2U38_00300), treA (C2U38_10465).
  beta-D-Glucose 1-phosphate <=> D-Glucose 6-phosphate (R11310, EC 5.4.2.6). Catalysed by beta-phosphoglucomutase: pgmB (C2U38_11355).
  D-Glucose 6-phosphate <=> D-Fructose 6-phosphate (R00771, EC 5.3.1.9). Catalysed by glucose-6-phosphate isomerase: C2U38_24305; glucose-6-phosphate isomerase, archaeal: C2U38_03445, C2U38_03450.
  UDP-glucose + D-Glucose 6-phosphate => alpha,alpha'-Trehalose 6-phosphate. UDP-glucose + alpha-D-Glucose 6-phosphate <=> UDP + alpha,alpha'-Trehalose 6-phosphate (R02737, EC 2.4.1.15). Catalysed by trehalose 6-phosphate synthase: C2U38_09940.
  alpha,alpha'-Trehalose 6-phosphate => D-Glucose + D-Glucose 6-phosphate. H2O + alpha,alpha'-Trehalose 6-phosphate <=> D-Glucose + D-Glucose 6-phosphate (R00837, EC 3.2.1.122, 3.2.1.93). Catalysed by trehalose-6-phosphate hydrolase: treC (C2U38_02400), C2U38_22310; maltose-6'-phosphate glucosidase: C2U38_26070.
  alpha,alpha'-Trehalose 6-phosphate => alpha,alpha-Trehalose. alpha,alpha'-Trehalose 6-phosphate + H2O <=> alpha,alpha-Trehalose + Orthophosphate (R02778, EC 3.1.3.12). Catalysed by trehalose 6-phosphate phosphatase: C2U38_09935.
  alpha,alpha-Trehalose => alpha,alpha'-Trehalose 6-phosphate. alpha,alpha-Trehalose + Protein N(pi)-phospho-L-histidine <=> alpha,alpha'-Trehalose 6-phosphate + Protein histidine (R02780, EC 2.7.1.201). Catalysed by sugar PTS system EIIA component: C2U38_17850; trehalose PTS system EIIBC or EIIBCA component: C2U38_02405.
  D-Glucose 1-phosphate + ADP-glucose => alpha-Maltose 1-phosphate. ADP-glucose + D-Glucose 1-phosphate <=> ADP + alpha-Maltose 1-phosphate (R11530, EC 2.4.1.342). Catalysed by alpha-maltose-1-phosphate synthase: C2U38_19145.
  Cellobiose => D-Glucose. Cellobiose + H2O <=> 2 D-Glucose (R00306, EC 3.2.1.21). Catalysed by beta-glucosidase: C2U38_16135.
  Cellobiose => 6-Phospho-beta-D-glucosyl-(1,4)-D-glucose. Protein N(pi)-phospho-L-histidine + Cellobiose <=> Protein histidine + 6-Phospho-beta-D-glucosyl-(1,4)-D-glucose (R11172, EC 2.7.1.205). Catalysed by cellobiose PTS system EIIA component: C2U38_13555, C2U38_24510; cellobiose PTS system EIIB component: C2U38_13565, C2U38_24505; cellobiose PTS system EIIC component: C2U38_02225, C2U38_03120, C2U38_13560.
  6-Phospho-beta-D-glucosyl-(1,4)-D-glucose => D-Glucose 6-phosphate + D-Glucose. 6-Phospho-beta-D-glucosyl-(1,4)-D-glucose + H2O <=> D-Glucose + D-Glucose 6-phosphate (R00839, EC 3.2.1.86). Catalysed by 6-phospho-beta-glucosidase: C2U38_02215, C2U38_13545; 6-phospho-beta-glucosidase: C2U38_18195, C2U38_19580, C2U38_20675.
  Cellodextrin => Cellobiose + D-Glucose. Cellodextrin + (n-2) H2O <=> (n-2) D-Glucose + Cellobiose (R02887, EC 3.2.1.21). Catalysed by beta-glucosidase: C2U38_16135.
  Starch <=> Dextrin + Maltose (R02112, EC 3.2.1.1). Catalysed by alpha-amylase: C2U38_00005, C2U38_14835.
  Maltose => D-Glucose. Maltose + H2O <=> 2 D-Glucose (R00028, EC 3.2.1.20). Catalysed by alpha-glucosidase: C2U38_05495.
  Maltose => Maltose 6'-phosphate. Protein N(pi)-phospho-L-histidine + Maltose <=> Protein histidine + Maltose 6'-phosphate (R04111, EC 2.7.1.208). Catalysed by alpha-glucoside PTS system EIICB component: C2U38_26065; sugar PTS system EIIA component: C2U38_17850; maltose/glucose PTS system EIICB component: C2U38_10575, C2U38_12610, C2U38_17725, C2U38_20100.
  Maltose 6'-phosphate => D-Glucose + D-Glucose 6-phosphate. H2O + Maltose 6'-phosphate <=> D-Glucose + D-Glucose 6-phosphate (R00838, EC 3.2.1.122). Catalysed by maltose-6'-phosphate glucosidase: C2U38_26070.
  Maltose => D-Glucose + Amylose. Amylose + n D-Glucose <=> n Maltose (R05196, EC 2.4.1.25). Catalysed by 4-alpha-glucanotransferase: C2U38_00875.
  Maltodextrin => Maltose. Maltodextrin + H2O <=> Maltose (R11262, EC 3.2.1.1). Catalysed by alpha-amylase: C2U38_00005, C2U38_14835.
  Sucrose => D-Glucose + D-Fructose. Sucrose + H2O <=> D-Fructose + D-Glucose (R00801, EC 3.2.1.20, 3.2.1.26). Catalysed by alpha-glucosidase: C2U38_05495; beta-fructofuranosidase: C2U38_05050.
  D-Fructose => D-Fructose 6-phosphate. ATP + D-Fructose <=> ADP + D-Fructose 6-phosphate (R00760, EC 2.7.1.4). Catalysed by fructokinase: C2U38_05065, C2U38_05450, C2U38_25380.
  Sucrose => Sucrose 6-phosphate. Sucrose + Protein N(pi)-phospho-L-histidine <=> Sucrose 6-phosphate + Protein histidine (R00811, EC 2.7.1.211). Catalysed by sucrose PTS system EIIBCA or EIIBC component: C2U38_05055, C2U38_18575.
  Sucrose 6-phosphate => D-Fructose + D-Glucose 6-phosphate. Sucrose 6-phosphate + H2O <=> D-Fructose + D-Glucose 6-phosphate (R03921, EC 3.2.1.26). Catalysed by beta-fructofuranosidase: C2U38_05050.
  beta-D-Glucoside => D-Glucose. beta-D-Glucoside + H2O <=> D-Glucose + ROH (R03527, EC 3.2.1.21). Catalysed by beta-glucosidase: C2U38_16135.

Compounds on the reference map, across all species:
UDP-glucose; D-Glucose; D-Fructose 6-phosphate; Sucrose; D-Glucose 6-phosphate; D-Fructose; D-Glucose 1-phosphate; Cellobiose; Maltose; Isomaltose; Starch; Dextran; GDP-glucose; ADP-glucose; CDP-glucose; beta-D-Glucose 1-phosphate; alpha,alpha'-Trehalose 6-phosphate; Amylose; Dextrin; Cellulose; beta-D-Glucoside; 1,3-beta-D-Glucan; Cyclomaltodextrin; alpha,alpha-Trehalose; alpha-D-Glucose 1,6-bisphosphate; Levanbiose; Cellodextrin; Maltodextrin; Sucrose 6'-phosphate; Maltose 6'-phosphate; (2,1-beta-D-Fructosyl)n; 6-Phospho-beta-D-glucosyl-(1,4)-D-glucose; 3-Ketosucrose; Levan; 1-alpha-D-[(1->4)-alpha-D-Glucosyl](n-1)-alpha-D-glucopyranoside; Sucrose 6-phosphate; alpha-Maltose 1-phosphate

Modules complete in this genome:
  Glycogen degradation, glycogen => glucose-6P (M00855)
  Glycogen biosynthesis, glucose-1P => glycogen/starch (M00854)

Related pathways:
  Glycolysis / Gluconeogenesis; Amino sugar and nucleotide sugar metabolism
